Terpenoid backbone biosynthesis in Latilactobacillus sakei
Subsystem of Latilactobacillus_sakei_ELA214391__testmultiplegenomes_RAST_fbamodel_SEED_model (TheMEMOLab/SalmonMicrobialGenomeAtlas_SMGA), a genome-scale metabolic model of Latilactobacillus sakei. It holds 10 reactions and 7 genes.
The model file names no subsystems; reactions are grouped by the subsystem or pathway that their identifiers have in BiGG, VMH, KEGG or MetaCyc, so a group may be only a fragment of its pathway.

reaction | equation | compartment | EC | gene rule | PMID
rxn01501_c0: Mevalonate NADP plus oxidoreductase CoA acylating | 2 NADPH + 2 H+ + HMG-CoA -> 2 NADP + CoA + Mevalonic acid | cytosol_0 | 1.1.1.34 | Latilactobacillus_sakei_ELA214391__testmultiplegenomes.RAST.CDS.1594 | -
rxn01607_c0: ATP:(R)-mevalonate 5-phosphotransferase | ATP + Mevalonic acid -> ADP + H+ + 5-phosphomevalonate | cytosol_0 | 2.7.1.36 | Latilactobacillus_sakei_ELA214391__testmultiplegenomes.RAST.CDS.969 | -
rxn02322_c0: ATP:(R)-5-phosphomevalonate phosphotransferase | ATP + H+ + 5-phosphomevalonate -> ADP + 5-diphosphomevalonate | cytosol_0 | 2.7.4.2 | Latilactobacillus_sakei_ELA214391__testmultiplegenomes.RAST.CDS.967 | -
rxn00829_c0: ATP R 5 diphosphomevalonate carboxy lyase adding ATP isopentenyl diphosphate forming | ATP + 5-diphosphomevalonate -> ADP + Phosphate + CO2 + Isopentenyldiphosphate | cytosol_0 | 4.1.1.33 | Latilactobacillus_sakei_ELA214391__testmultiplegenomes.RAST.CDS.968 | -
rxn00830_c0: Isopentenyl-diphosphate delta3-delta2-isomerase | Isopentenyldiphosphate <-> DMAPP | cytosol_0 | 5.3.3.2 | Latilactobacillus_sakei_ELA214391__testmultiplegenomes.RAST.CDS.966 | -
rxn01213_c0: Dimethylallyl-diphosphate:isopentenyl-diphosphate | Isopentenyldiphosphate + DMAPP -> PPi + H+ + Geranyldiphosphate | cytosol_0 | 2.5.1.1 | unknown gene | -
rxn01466_c0: Geranyl-diphosphate:isopentenyl-diphosphate geranyltrans-transferase | Isopentenyldiphosphate + Geranyldiphosphate -> PPi + H+ + Farnesyldiphosphate | cytosol_0 | 2.5.1.10 | Latilactobacillus_sakei_ELA214391__testmultiplegenomes.RAST.CDS.746 | -
rxn16108_c0: (2E,6E)-farnesyl-diphosphate:isopentenyl-diphosphate farnesyltranstransferase (adding 4 isopentenyl units) | 4 Isopentenyldiphosphate + Farnesyldiphosphate -> 4 PPi + 4 H+ + all-trans-Heptaprenyl diphosphate | cytosol_0 | 2.5.1.30 | unknown gene | -
rxn04308_c0: 2E 6E farnesyl diphosphate isopentenyl diphosphate cistransferase adding 8 isopentenyl units | trans,trans,cis-Geranylgeranyl diphosphate + 7 Isopentenyldiphosphate -> 7 H+ + 7 PPi + Bactoprenyl diphosphate | cytosol_0 | 2.5.1.31 | unknown gene | -
rxn03908_c0: ATP 4 Cytidine 5 diphospho 2 C methyl D erythritol 2 phosphotransferase | ATP + 4--cytidine5-diphospho-2-C-methyl-D-erythritol -> ADP + H+ + 2-phospho-4--cytidine5-diphospho-2-C-methyl-D-erythritol | cytosol_0 | 2.7.1.148 | Latilactobacillus_sakei_ELA214391__testmultiplegenomes.RAST.CDS.1764 | -

Genes: Latilactobacillus_sakei_ELA214391__testmultiplegenomes.RAST.CDS.966, Latilactobacillus_sakei_ELA214391__testmultiplegenomes.RAST.CDS.1594, Latilactobacillus_sakei_ELA214391__testmultiplegenomes.RAST.CDS.1764, Latilactobacillus_sakei_ELA214391__testmultiplegenomes.RAST.CDS.968, Latilactobacillus_sakei_ELA214391__testmultiplegenomes.RAST.CDS.969, Latilactobacillus_sakei_ELA214391__testmultiplegenomes.RAST.CDS.967, Latilactobacillus_sakei_ELA214391__testmultiplegenomes.RAST.CDS.746